A KEGG organism pathway
Organism: Psychrobacter sp. YP14 (Prokaryotes > Bacteria > other Gammaproteobacteria > Psychrobacter) (part 1 of 7)
Derived from the reference map by orthology, which does not show that the pathway is active here.

Reaction sequence 1:
1. Acetyl-[acyl-carrier protein] + Malonyl-[acyl-carrier protein] <=> Acetoacetyl-[acp]. Acetyl-[acyl-carrier protein] + Malonyl-[acyl-carrier protein] <=> Acetoacetyl-[acp] + CO2 + Acyl-carrier protein (R04355, EC 2.3.1.179). Catalysed by 3-oxoacyl-[acyl-carrier-protein] synthase II: fabF (DLE54_01075).
2. Acetoacetyl-[acp] <=> (3R)-3-Hydroxybutanoyl-[acyl-carrier protein]. (3R)-3-Hydroxybutanoyl-[acyl-carrier protein] + NADP+ <=> Acetoacetyl-[acp] + NADPH + H+ (R04533, EC 1.1.1.100). Catalysed by 3-oxoacyl-[acyl-carrier protein] reductase: fabG (DLE54_02340), DLE54_06380.
3. (3R)-3-Hydroxybutanoyl-[acyl-carrier protein] <=> But-2-enoyl-[acyl-carrier protein]. (3R)-3-Hydroxybutanoyl-[acyl-carrier protein] <=> But-2-enoyl-[acyl-carrier protein] + H2O (R04428, EC 4.2.1.59). Catalysed by 3-hydroxyacyl-[acyl-carrier-protein] dehydratase: fabZ (DLE54_08385).
4. But-2-enoyl-[acyl-carrier protein] <=> Butyryl-[acp]. Butyryl-[acp] + NAD+ <=> But-2-enoyl-[acyl-carrier protein] + NADH + H+ (R04429, EC 1.3.1.9). Catalysed by enoyl-[acyl-carrier protein] reductase I: DLE54_04825. Alternatively: Butyryl-[acp] + NADP+ <=> But-2-enoyl-[acyl-carrier protein] + NADPH + H+ (R04430, EC 1.3.1.10). Catalysed by enoyl-[acyl-carrier protein] reductase I: DLE54_04825.
5. Butyryl-[acp] + Malonyl-[acyl-carrier protein] <=> 3-Oxohexanoyl-[acp]. Butyryl-[acp] + Malonyl-[acyl-carrier protein] <=> 3-Oxohexanoyl-[acp] + CO2 + Acyl-carrier protein (R04952, EC 2.3.1.179). Catalysed by 3-oxoacyl-[acyl-carrier-protein] synthase II: fabF.
6. 3-Oxohexanoyl-[acp] <=> (3R)-3-Hydroxyhexanoyl-[acyl-carrier protein]. (3R)-3-Hydroxyhexanoyl-[acyl-carrier protein] + NADP+ <=> 3-Oxohexanoyl-[acp] + NADPH + H+ (R04953, EC 1.1.1.100). Catalysed by 3-oxoacyl-[acyl-carrier protein] reductase: fabG, DLE54_06380.
7. (3R)-3-Hydroxyhexanoyl-[acyl-carrier protein] <=> trans-Hex-2-enoyl-[acp]. (3R)-3-Hydroxyhexanoyl-[acyl-carrier protein] <=> trans-Hex-2-enoyl-[acp] + H2O (R04954, EC 4.2.1.59). Catalysed by 3-hydroxyacyl-[acyl-carrier-protein] dehydratase: fabZ.
8. trans-Hex-2-enoyl-[acp] <=> Hexanoyl-[acp]. Hexanoyl-[acp] + NAD+ <=> trans-Hex-2-enoyl-[acp] + NADH + H+ (R04955, EC 1.3.1.9). Catalysed by enoyl-[acyl-carrier protein] reductase I: DLE54_04825. Alternatively: Hexanoyl-[acp] + NADP+ <=> trans-Hex-2-enoyl-[acp] + NADPH + H+ (R04956, EC 1.3.1.10). Catalysed by enoyl-[acyl-carrier protein] reductase I: DLE54_04825.
9. Hexanoyl-[acp] + Malonyl-[acyl-carrier protein] <=> 3-Oxooctanoyl-[acp]. Hexanoyl-[acp] + Malonyl-[acyl-carrier protein] <=> 3-Oxooctanoyl-[acp] + CO2 + Acyl-carrier protein (R04957, EC 2.3.1.179). Catalysed by 3-oxoacyl-[acyl-carrier-protein] synthase II: fabF.
10. 3-Oxooctanoyl-[acp] <=> (3R)-3-Hydroxyoctanoyl-[acyl-carrier protein]. (3R)-3-Hydroxyoctanoyl-[acyl-carrier protein] + NADP+ <=> 3-Oxooctanoyl-[acp] + NADPH + H+ (R04536, EC 1.1.1.100). Catalysed by 3-oxoacyl-[acyl-carrier protein] reductase: fabG, DLE54_06380.
11. (3R)-3-Hydroxyoctanoyl-[acyl-carrier protein] <=> trans-Oct-2-enoyl-[acp]. (3R)-3-Hydroxyoctanoyl-[acyl-carrier protein] <=> trans-Oct-2-enoyl-[acp] + H2O (R04537, EC 4.2.1.59). Catalysed by 3-hydroxyacyl-[acyl-carrier-protein] dehydratase: fabZ.
12. trans-Oct-2-enoyl-[acp] <=> Octanoyl-[acp]. Octanoyl-[acp] + NAD+ <=> trans-Oct-2-enoyl-[acp] + NADH + H+ (R04958, EC 1.3.1.9). Catalysed by enoyl-[acyl-carrier protein] reductase I: DLE54_04825. Alternatively: Octanoyl-[acp] + NADP+ <=> trans-Oct-2-enoyl-[acp] + NADPH + H+ (R04959, EC 1.3.1.10). Catalysed by enoyl-[acyl-carrier protein] reductase I: DLE54_04825.
13. Octanoyl-[acp] + Malonyl-[acyl-carrier protein] <=> 3-Oxodecanoyl-[acp]. Octanoyl-[acp] + Malonyl-[acyl-carrier protein] <=> 3-Oxodecanoyl-[acp] + CO2 + Acyl-carrier protein (R04960, EC 2.3.1.179). Catalysed by 3-oxoacyl-[acyl-carrier-protein] synthase II: fabF.
14. 3-Oxodecanoyl-[acp] <=> (3R)-3-Hydroxydecanoyl-[acyl-carrier protein]. (3R)-3-Hydroxydecanoyl-[acyl-carrier protein] + NADP+ <=> 3-Oxodecanoyl-[acp] + NADPH (R04534, EC 1.1.1.100). Catalysed by 3-oxoacyl-[acyl-carrier protein] reductase: fabG, DLE54_06380.
15. (3R)-3-Hydroxydecanoyl-[acyl-carrier protein] <=> trans-Dec-2-enoyl-[acp]. (3R)-3-Hydroxydecanoyl-[acyl-carrier protein] <=> trans-Dec-2-enoyl-[acp] + H2O (R04535, EC 4.2.1.59). Catalysed by 3-hydroxyacyl-[acyl-carrier-protein] dehydratase: fabZ.
16. trans-Dec-2-enoyl-[acp] <=> Decanoyl-[acp]. Decanoyl-[acp] + NAD+ <=> trans-Dec-2-enoyl-[acp] + NADH + H+ (R04961, EC 1.3.1.9). Catalysed by enoyl-[acyl-carrier protein] reductase I: DLE54_04825. Alternatively: Decanoyl-[acp] + NADP+ <=> trans-Dec-2-enoyl-[acp] + NADPH + H+ (R04962, EC 1.3.1.10). Catalysed by enoyl-[acyl-carrier protein] reductase I: DLE54_04825.
17. Decanoyl-[acp] + Malonyl-[acyl-carrier protein] <=> 3-Oxododecanoyl-[acp]. Decanoyl-[acp] + Malonyl-[acyl-carrier protein] <=> 3-Oxododecanoyl-[acp] + CO2 + Acyl-carrier protein (R04963, EC 2.3.1.179). Catalysed by 3-oxoacyl-[acyl-carrier-protein] synthase II: fabF.
18. 3-Oxododecanoyl-[acp] <=> (3R)-3-Hydroxydodecanoyl-[acyl-carrier protein]. (3R)-3-Hydroxydodecanoyl-[acyl-carrier protein] + NADP+ <=> 3-Oxododecanoyl-[acp] + NADPH + H+ (R04964, EC 1.1.1.100). Catalysed by 3-oxoacyl-[acyl-carrier protein] reductase: fabG, DLE54_06380.
19. (3R)-3-Hydroxydodecanoyl-[acyl-carrier protein] <=> trans-Dodec-2-enoyl-[acp]. (3R)-3-Hydroxydodecanoyl-[acyl-carrier protein] <=> trans-Dodec-2-enoyl-[acp] + H2O (R04965, EC 4.2.1.59). Catalysed by 3-hydroxyacyl-[acyl-carrier-protein] dehydratase: fabZ.
20. trans-Dodec-2-enoyl-[acp] <=> Dodecanoyl-[acyl-carrier protein]. Dodecanoyl-[acyl-carrier protein] + NAD+ <=> trans-Dodec-2-enoyl-[acp] + NADH + H+ (R04724, EC 1.3.1.9). Catalysed by enoyl-[acyl-carrier protein] reductase I: DLE54_04825. Alternatively: Dodecanoyl-[acyl-carrier protein] + NADP+ <=> trans-Dodec-2-enoyl-[acp] + NADPH + H+ (R04725, EC 1.3.1.10). Catalysed by enoyl-[acyl-carrier protein] reductase I: DLE54_04825.
21. Dodecanoyl-[acyl-carrier protein] + Malonyl-[acyl-carrier protein] <=> 3-Oxotetradecanoyl-[acp]. Dodecanoyl-[acyl-carrier protein] + Malonyl-[acyl-carrier protein] <=> 3-Oxotetradecanoyl-[acp] + CO2 + Acyl-carrier protein (R04726, EC 2.3.1.179). Catalysed by 3-oxoacyl-[acyl-carrier-protein] synthase II: fabF.
22. 3-Oxotetradecanoyl-[acp] <=> (3R)-3-Hydroxytetradecanoyl-[acyl-carrier protein]. (3R)-3-Hydroxytetradecanoyl-[acyl-carrier protein] + NADP+ <=> 3-Oxotetradecanoyl-[acp] + NADPH + H+ (R04566, EC 1.1.1.100). Catalysed by 3-oxoacyl-[acyl-carrier protein] reductase: fabG, DLE54_06380.
23. (3R)-3-Hydroxytetradecanoyl-[acyl-carrier protein] <=> trans-Tetradec-2-enoyl-[acp]. (3R)-3-Hydroxytetradecanoyl-[acyl-carrier protein] <=> trans-Tetradec-2-enoyl-[acp] + H2O (R04568, EC 4.2.1.59). Catalysed by 3-hydroxyacyl-[acyl-carrier-protein] dehydratase: fabZ.
24. trans-Tetradec-2-enoyl-[acp] <=> Tetradecanoyl-[acp]. Tetradecanoyl-[acp] + NAD+ <=> trans-Tetradec-2-enoyl-[acp] + NADH + H+ (R04966, EC 1.3.1.9). Catalysed by enoyl-[acyl-carrier protein] reductase I: DLE54_04825. Alternatively: Tetradecanoyl-[acp] + NADP+ <=> trans-Tetradec-2-enoyl-[acp] + NADPH + H+ (R04967, EC 1.3.1.10). Catalysed by enoyl-[acyl-carrier protein] reductase I: DLE54_04825.
25. Tetradecanoyl-[acp] + Malonyl-[acyl-carrier protein] <=> 3-Oxohexadecanoyl-[acp]. Tetradecanoyl-[acp] + Malonyl-[acyl-carrier protein] <=> 3-Oxohexadecanoyl-[acp] + CO2 + Acyl-carrier protein (R04968, EC 2.3.1.179). Catalysed by 3-oxoacyl-[acyl-carrier-protein] synthase II: fabF.
26. 3-Oxohexadecanoyl-[acp] <=> (3R)-3-Hydroxypalmitoyl-[acyl-carrier protein]. (3R)-3-Hydroxypalmitoyl-[acyl-carrier protein] + NADP+ <=> 3-Oxohexadecanoyl-[acp] + NADPH + H+ (R04543, EC 1.1.1.100). Catalysed by 3-oxoacyl-[acyl-carrier protein] reductase: fabG, DLE54_06380.
27. (3R)-3-Hydroxypalmitoyl-[acyl-carrier protein] <=> trans-Hexadec-2-enoyl-[acp]. (3R)-3-Hydroxypalmitoyl-[acyl-carrier protein] <=> trans-Hexadec-2-enoyl-[acp] + H2O (R04544, EC 4.2.1.59). Catalysed by 3-hydroxyacyl-[acyl-carrier-protein] dehydratase: fabZ.
28. trans-Hexadec-2-enoyl-[acp] <=> Hexadecanoyl-[acp]. Hexadecanoyl-[acp] + NAD+ <=> trans-Hexadec-2-enoyl-[acp] + NADH + H+ (R04969, EC 1.3.1.9). Catalysed by enoyl-[acyl-carrier protein] reductase I: DLE54_04825. Alternatively: Hexadecanoyl-[acp] + NADP+ <=> trans-Hexadec-2-enoyl-[acp] + NADPH + H+ (R04970, EC 1.3.1.10). Catalysed by enoyl-[acyl-carrier protein] reductase I: DLE54_04825.

Reaction sequence 2 (genes listed for only part of it):
1. Palmitoyl-CoA <=> trans-Hexadec-2-enoyl-CoA. Palmitoyl-CoA + FAD <=> trans-Hexadec-2-enoyl-CoA + FADH2 (R01279, EC 1.3.8.7, 1.3.99.-). Catalysed by acyl-CoA dehydrogenase: DLE54_02425; acyl-CoA dehydrogenase: DLE54_02520.
2. trans-Hexadec-2-enoyl-CoA <=> (S)-3-Hydroxyhexadecanoyl-CoA. (S)-3-Hydroxyhexadecanoyl-CoA <=> trans-Hexadec-2-enoyl-CoA + H2O (R04738, EC 4.2.1.17). Catalysed by 3-hydroxyacyl-CoA dehydrogenase / enoyl-CoA hydratase / 3-hydroxybutyryl-CoA epimerase / enoyl-CoA isomerase: DLE54_10020.
3. (S)-3-Hydroxyhexadecanoyl-CoA <=> 3-Oxopalmitoyl-CoA. (S)-3-Hydroxyhexadecanoyl-CoA + NAD+ <=> 3-Oxopalmitoyl-CoA + NADH + H+ (R04737, EC 1.1.1.35). Catalysed by 3-hydroxyacyl-CoA dehydrogenase / enoyl-CoA hydratase / 3-hydroxybutyryl-CoA epimerase / enoyl-CoA isomerase: DLE54_10020.
4. 3-Oxopalmitoyl-CoA <=> Tetradecanoyl-CoA + Acetyl-CoA. Tetradecanoyl-CoA + Acetyl-CoA <=> CoA + 3-Oxopalmitoyl-CoA (R03991, EC 2.3.1.16). Catalysed by acetyl-CoA acyltransferase: DLE54_10015.
5. Tetradecanoyl-CoA <=> trans-Tetradec-2-enoyl-CoA. Tetradecanoyl-CoA + FAD <=> trans-Tetradec-2-enoyl-CoA + FADH2 (R03990, EC 1.3.8.7, 1.3.99.-). Catalysed by acyl-CoA dehydrogenase: DLE54_02425; acyl-CoA dehydrogenase: DLE54_02520.
6. trans-Tetradec-2-enoyl-CoA <=> (S)-3-Hydroxytetradecanoyl-CoA. (S)-3-Hydroxytetradecanoyl-CoA <=> trans-Tetradec-2-enoyl-CoA + H2O (R04740, EC 4.2.1.17). Catalysed by 3-hydroxyacyl-CoA dehydrogenase / enoyl-CoA hydratase / 3-hydroxybutyryl-CoA epimerase / enoyl-CoA isomerase: DLE54_10020.
7. (S)-3-Hydroxytetradecanoyl-CoA <=> 3-Oxotetradecanoyl-CoA. (S)-3-Hydroxytetradecanoyl-CoA + NAD+ <=> 3-Oxotetradecanoyl-CoA + NADH (R04739, EC 1.1.1.35). Catalysed by 3-hydroxyacyl-CoA dehydrogenase / enoyl-CoA hydratase / 3-hydroxybutyryl-CoA epimerase / enoyl-CoA isomerase: DLE54_10020.
8. 3-Oxotetradecanoyl-CoA <=> Lauroyl-CoA + Acetyl-CoA. Lauroyl-CoA + Acetyl-CoA <=> CoA + 3-Oxotetradecanoyl-CoA (R03858, EC 2.3.1.16). Catalysed by acetyl-CoA acyltransferase: DLE54_10015.
9. Lauroyl-CoA <=> 2-trans-Dodecenoyl-CoA. Lauroyl-CoA + FAD <=> 2-trans-Dodecenoyl-CoA + FADH2 (R03857, EC 1.3.8.7, 1.3.99.-). Catalysed by acyl-CoA dehydrogenase: DLE54_02425; acyl-CoA dehydrogenase: DLE54_02520.
10. 2-trans-Dodecenoyl-CoA <=> (S)-3-Hydroxydodecanoyl-CoA. (S)-3-Hydroxydodecanoyl-CoA <=> 2-trans-Dodecenoyl-CoA + H2O (R04170, EC 4.2.1.17). Catalysed by 3-hydroxyacyl-CoA dehydrogenase / enoyl-CoA hydratase / 3-hydroxybutyryl-CoA epimerase / enoyl-CoA isomerase: DLE54_10020.
11. (S)-3-Hydroxydodecanoyl-CoA <=> 3-Oxododecanoyl-CoA. (S)-3-Hydroxydodecanoyl-CoA + NAD+ <=> 3-Oxododecanoyl-CoA + NADH + H+ (R04741, EC 1.1.1.35). Catalysed by 3-hydroxyacyl-CoA dehydrogenase / enoyl-CoA hydratase / 3-hydroxybutyryl-CoA epimerase / enoyl-CoA isomerase: DLE54_10020.
12. 3-Oxododecanoyl-CoA <=> Decanoyl-CoA + Acetyl-CoA. Decanoyl-CoA + Acetyl-CoA <=> CoA + 3-Oxododecanoyl-CoA (R04742, EC 2.3.1.16). Catalysed by acetyl-CoA acyltransferase: DLE54_10015.
13. Decanoyl-CoA <=> trans-Dec-2-enoyl-CoA. Decanoyl-CoA + FAD <=> trans-Dec-2-enoyl-CoA + FADH2 (R04754, EC 1.3.8.7, 1.3.99.-). Catalysed by acyl-CoA dehydrogenase: DLE54_02425; acyl-CoA dehydrogenase: DLE54_02520.
14. trans-Dec-2-enoyl-CoA <=> (S)-Hydroxydecanoyl-CoA. (S)-Hydroxydecanoyl-CoA <=> trans-Dec-2-enoyl-CoA + H2O (R04744, EC 4.2.1.17). Catalysed by 3-hydroxyacyl-CoA dehydrogenase / enoyl-CoA hydratase / 3-hydroxybutyryl-CoA epimerase / enoyl-CoA isomerase: DLE54_10020.
15. (S)-Hydroxydecanoyl-CoA <=> 3-Oxodecanoyl-CoA. Reaction R04743. No gene is listed for this step.
16. 3-Oxodecanoyl-CoA <=> Octanoyl-CoA + Acetyl-CoA. Octanoyl-CoA + Acetyl-CoA <=> CoA + 3-Oxodecanoyl-CoA (R03778, EC 2.3.1.16). Catalysed by acetyl-CoA acyltransferase: DLE54_10015.
17. Octanoyl-CoA <=> trans-Oct-2-enoyl-CoA. Octanoyl-CoA + FAD <=> trans-Oct-2-enoyl-CoA + FADH2 (R03777, EC 1.3.8.7, 1.3.99.-). Catalysed by acyl-CoA dehydrogenase: DLE54_02425; acyl-CoA dehydrogenase: DLE54_02520.
18. trans-Oct-2-enoyl-CoA <=> (S)-3-Hydroxyoctanoyl-CoA. (S)-3-Hydroxyoctanoyl-CoA <=> trans-Oct-2-enoyl-CoA + H2O (R04746, EC 4.2.1.17). Catalysed by 3-hydroxyacyl-CoA dehydrogenase / enoyl-CoA hydratase / 3-hydroxybutyryl-CoA epimerase / enoyl-CoA isomerase: DLE54_10020.
19. (S)-3-Hydroxyoctanoyl-CoA <=> 3-Oxooctanoyl-CoA. (S)-3-Hydroxyoctanoyl-CoA + NAD+ <=> 3-Oxooctanoyl-CoA + NADH + H+ (R04745, EC 1.1.1.35). Catalysed by 3-hydroxyacyl-CoA dehydrogenase / enoyl-CoA hydratase / 3-hydroxybutyryl-CoA epimerase / enoyl-CoA isomerase: DLE54_10020.
20. 3-Oxooctanoyl-CoA <=> Hexanoyl-CoA + Acetyl-CoA. Hexanoyl-CoA + Acetyl-CoA <=> CoA + 3-Oxooctanoyl-CoA (R04747, EC 2.3.1.16). Catalysed by acetyl-CoA acyltransferase: DLE54_10015.
21. Hexanoyl-CoA <=> trans-Hex-2-enoyl-CoA. Hexanoyl-CoA + FAD <=> trans-Hex-2-enoyl-CoA + FADH2 (R04751, EC 1.3.8.7, 1.3.99.-). Catalysed by acyl-CoA dehydrogenase: DLE54_02425; acyl-CoA dehydrogenase: DLE54_02520.
22. trans-Hex-2-enoyl-CoA <=> (S)-Hydroxyhexanoyl-CoA. (S)-Hydroxyhexanoyl-CoA <=> trans-Hex-2-enoyl-CoA + H2O (R04749, EC 4.2.1.17). Catalysed by 3-hydroxyacyl-CoA dehydrogenase / enoyl-CoA hydratase / 3-hydroxybutyryl-CoA epimerase / enoyl-CoA isomerase: DLE54_10020.
23. (S)-Hydroxyhexanoyl-CoA <=> 3-Oxohexanoyl-CoA. (S)-Hydroxyhexanoyl-CoA + NAD+ <=> 3-Oxohexanoyl-CoA + NADH + H+ (R04748, EC 1.1.1.35). Catalysed by 3-hydroxyacyl-CoA dehydrogenase / enoyl-CoA hydratase / 3-hydroxybutyryl-CoA epimerase / enoyl-CoA isomerase: DLE54_10020.
24. 3-Oxohexanoyl-CoA <=> Butanoyl-CoA + Acetyl-CoA. Acetyl-CoA + Butanoyl-CoA <=> CoA + 3-Oxohexanoyl-CoA (R01177, EC 2.3.1.16, 2.3.1.9). Catalysed by acetyl-CoA C-acetyltransferase: DLE54_06385, DLE54_09550; acetyl-CoA acyltransferase: DLE54_10015.
25. Butanoyl-CoA <=> Crotonoyl-CoA. Butanoyl-CoA + FAD <=> FADH2 + Crotonoyl-CoA (R01175, EC 1.3.8.7, 1.3.99.-). Catalysed by acyl-CoA dehydrogenase: DLE54_02425; acyl-CoA dehydrogenase: DLE54_02520.
26. Crotonoyl-CoA <=> (S)-3-Hydroxybutanoyl-CoA. (S)-3-Hydroxybutanoyl-CoA <=> Crotonoyl-CoA + H2O (R03026, EC 4.2.1.17). Catalysed by 3-hydroxyacyl-CoA dehydrogenase / enoyl-CoA hydratase / 3-hydroxybutyryl-CoA epimerase / enoyl-CoA isomerase: DLE54_10020.
27. (S)-3-Hydroxybutanoyl-CoA <=> Acetoacetyl-CoA. (S)-3-Hydroxybutanoyl-CoA + NAD+ <=> Acetoacetyl-CoA + NADH + H+ (R01975, EC 1.1.1.35). Catalysed by 3-hydroxyacyl-CoA dehydrogenase / enoyl-CoA hydratase / 3-hydroxybutyryl-CoA epimerase / enoyl-CoA isomerase: DLE54_10020.
28. Acetoacetyl-CoA <=> Acetyl-CoA. 2 Acetyl-CoA <=> CoA + Acetoacetyl-CoA (R00238, EC 2.3.1.16, 2.3.1.9). Catalysed by acetyl-CoA C-acetyltransferase: DLE54_06385, DLE54_09550; acetyl-CoA acyltransferase: DLE54_10015.

Reaction sequence 3:
1. Acetyl-CoA + Oxaloacetate <=> Citrate. Citrate + CoA <=> Acetyl-CoA + H2O + Oxaloacetate (R00351, EC 2.3.3.1, 2.3.3.5). Catalysed by citrate synthase: gltA (DLE54_01300); 2-methylcitrate synthase: DLE54_05840.
2. Citrate <=> Isocitrate. Citrate <=> cis-Aconitate + H2O (R01325, EC 4.2.1.3). Catalysed by aconitate hydratase 2 / 2-methylisocitrate dehydratase: acnB (DLE54_04550); aconitate hydratase A / 2-methylisocitrate dehydratase: acnA (DLE54_00365). Then: Isocitrate <=> cis-Aconitate + H2O (R01900, EC 4.2.1.3). Catalysed by aconitate hydratase 2 / 2-methylisocitrate dehydratase: acnB; aconitate hydratase A / 2-methylisocitrate dehydratase: acnA. Alternatively: Citrate <=> Isocitrate (R01324, EC 4.2.1.3). Catalysed by aconitate hydratase 2 / 2-methylisocitrate dehydratase: acnB; aconitate hydratase A / 2-methylisocitrate dehydratase: acnA.
3. Isocitrate <=> 2-Oxoglutarate. Isocitrate + NADP+ <=> Oxalosuccinate + NADPH + H+ (R01899, EC 1.1.1.42). Catalysed by isocitrate dehydrogenase: DLE54_09950, DLE54_09955. Then: Oxalosuccinate <=> 2-Oxoglutarate + CO2 (R00268, EC 1.1.1.42). Catalysed by isocitrate dehydrogenase: DLE54_09950, DLE54_09955. Alternatively: Isocitrate + NADP+ <=> 2-Oxoglutarate + CO2 + NADPH + H+ (R00267, EC 1.1.1.42). Catalysed by isocitrate dehydrogenase: DLE54_09950, DLE54_09955.
4. 2-Oxoglutarate + Enzyme N6-(lipoyl)lysine => [Dihydrolipoyllysine-residue succinyltransferase] S-succinyldihydrolipoyllysine. 2-Oxoglutarate + Thiamin diphosphate <=> 3-Carboxy-1-hydroxypropyl-ThPP + CO2 (R00621, EC 1.2.4.2). Catalysed by 2-oxoglutarate dehydrogenase E1 component: DLE54_01325. Then: 3-Carboxy-1-hydroxypropyl-ThPP + Enzyme N6-(lipoyl)lysine <=> [Dihydrolipoyllysine-residue succinyltransferase] S-succinyldihydrolipoyllysine + Thiamin diphosphate (R03316, EC 1.2.4.2). Catalysed by 2-oxoglutarate dehydrogenase E1 component: DLE54_01325. Alternatively: 2-Oxoglutarate + Enzyme N6-(lipoyl)lysine <=> [Dihydrolipoyllysine-residue succinyltransferase] S-succinyldihydrolipoyllysine + CO2 (R01700, EC 1.2.4.2). Catalysed by 2-oxoglutarate dehydrogenase E1 component: DLE54_01325.
5. [Dihydrolipoyllysine-residue succinyltransferase] S-succinyldihydrolipoyllysine => Succinyl-CoA + Enzyme N6-(dihydrolipoyl)lysine. Succinyl-CoA + Enzyme N6-(dihydrolipoyl)lysine <=> CoA + [Dihydrolipoyllysine-residue succinyltransferase] S-succinyldihydrolipoyllysine (R02570, EC 2.3.1.61). Catalysed by 2-oxoglutarate dehydrogenase E2 component (dihydrolipoamide succinyltransferase): DLE54_01330.
6. Enzyme N6-(dihydrolipoyl)lysine <=> Enzyme N6-(lipoyl)lysine. Enzyme N6-(dihydrolipoyl)lysine + NAD+ <=> Enzyme N6-(lipoyl)lysine + NADH + H+ (R07618, EC 1.8.1.4). Catalysed by dihydrolipoyl dehydrogenase: lpdA (DLE54_01335), DLE54_08245.
7. Succinyl-CoA <=> Succinate. ATP + Succinate + CoA <=> ADP + Orthophosphate + Succinyl-CoA (R00405, EC 6.2.1.5). Catalysed by succinyl-CoA synthetase alpha subunit: DLE54_01345; succinyl-CoA synthetase beta subunit: DLE54_01340.
8. Succinate <=> Fumarate. Quinone + Succinate <=> Hydroquinone + Fumarate (R02164, EC 1.3.5.1). Catalysed by succinate dehydrogenase flavoprotein subunit: DLE54_01315; succinate dehydrogenase iron-sulfur subunit: sdhB (DLE54_01320); succinate dehydrogenase cytochrome b subunit: sdhC (DLE54_01305); succinate dehydrogenase membrane anchor subunit: sdhD (DLE54_01310).
9. Fumarate <=> (S)-Malate. (S)-Malate <=> Fumarate + H2O (R01082, EC 4.2.1.2). Catalysed by fumarate hydratase, class II: fumC (DLE54_09325).
10. (S)-Malate <=> Oxaloacetate. (S)-Malate + NAD+ <=> Oxaloacetate + NADH + H+ (R00342, EC 1.1.1.37). Catalysed by malate dehydrogenase: DLE54_08810.

Reaction sequence 4:
1. Pyruvate <=> (S)-2-Acetolactate. (S)-2-Acetolactate + CO2 <=> 2 Pyruvate (R00226, EC 2.2.1.6). Catalysed by acetolactate synthase I/II/III large subunit: DLE54_03170; acetolactate synthase I/III small subunit: DLE54_03175.
2. (S)-2-Acetolactate <=> 3-Hydroxy-3-methyl-2-oxobutanoic acid (R05071, EC 1.1.1.86). Catalysed by ketol-acid reductoisomerase: DLE54_03180.
3. 3-Hydroxy-3-methyl-2-oxobutanoic acid => (R)-2,3-Dihydroxy-3-methylbutanoate. (R)-2,3-Dihydroxy-3-methylbutanoate + NADP+ <=> 3-Hydroxy-3-methyl-2-oxobutanoic acid + NADPH + H+ (R04440, EC 1.1.1.86). Catalysed by ketol-acid reductoisomerase: DLE54_03180.
  Alternative to steps 2-3: (S)-2-Acetolactate => (R)-2,3-Dihydroxy-3-methylbutanoate. (R)-2,3-Dihydroxy-3-methylbutanoate + NADP+ <=> (S)-2-Acetolactate + NADPH + H+ (R04439, EC 1.1.1.86). Catalysed by ketol-acid reductoisomerase: DLE54_03180.
4. (R)-2,3-Dihydroxy-3-methylbutanoate <=> 3-Methyl-2-oxobutanoic acid. (R)-2,3-Dihydroxy-3-methylbutanoate <=> 3-Methyl-2-oxobutanoic acid + H2O (R04441, EC 4.2.1.9). Catalysed by dihydroxy-acid dehydratase: DLE54_06345.
5. 3-Methyl-2-oxobutanoic acid <=> L-Valine. L-Valine + 2-Oxoglutarate <=> 3-Methyl-2-oxobutanoic acid + L-Glutamate (R01214, EC 2.6.1.42). Catalysed by branched-chain amino acid aminotransferase: DLE54_04945.
6. New starting compound: 2-Oxobutanoate <=> (S)-2-Aceto-2-hydroxybutanoate. Pyruvate + 2-Oxobutanoate <=> (S)-2-Aceto-2-hydroxybutanoate + CO2 (R08648, EC 2.2.1.6). Catalysed by acetolactate synthase I/II/III large subunit: DLE54_03170; acetolactate synthase I/III small subunit: DLE54_03175.
7. (S)-2-Aceto-2-hydroxybutanoate <=> (R)-3-Hydroxy-3-methyl-2-oxopentanoate (R05069, EC 1.1.1.86). Catalysed by ketol-acid reductoisomerase: DLE54_03180.
8. (R)-3-Hydroxy-3-methyl-2-oxopentanoate => (R)-2,3-Dihydroxy-3-methylpentanoate. (R)-2,3-Dihydroxy-3-methylpentanoate + NADP+ <=> (R)-3-Hydroxy-3-methyl-2-oxopentanoate + NADPH + H+ (R05068, EC 1.1.1.86). Catalysed by ketol-acid reductoisomerase: DLE54_03180.
9. (R)-2,3-Dihydroxy-3-methylpentanoate <=> (S)-3-Methyl-2-oxopentanoic acid. (R)-2,3-Dihydroxy-3-methylpentanoate <=> (S)-3-Methyl-2-oxopentanoic acid + H2O (R05070, EC 4.2.1.9). Catalysed by dihydroxy-acid dehydratase: DLE54_06345.
10. (S)-3-Methyl-2-oxopentanoic acid <=> L-Isoleucine. L-Isoleucine + 2-Oxoglutarate <=> (S)-3-Methyl-2-oxopentanoic acid + L-Glutamate (R02199, EC 2.6.1.42). Catalysed by branched-chain amino acid aminotransferase: DLE54_04945.

Reaction sequence 5:
1. 5-Phospho-alpha-D-ribose 1-diphosphate + L-Glutamine <=> 5-Phosphoribosylamine. 5-Phosphoribosylamine + Diphosphate + L-Glutamate <=> L-Glutamine + 5-Phospho-alpha-D-ribose 1-diphosphate + H2O (R01072, EC 2.4.2.14). Catalysed by amidophosphoribosyltransferase: DLE54_04725.
2. 5-Phosphoribosylamine <=> 5'-Phosphoribosylglycinamide. ATP + 5-Phosphoribosylamine + Glycine <=> ADP + Orthophosphate + 5'-Phosphoribosylglycinamide (R04144, EC 6.3.4.13). Catalysed by phosphoribosylamine---glycine ligase: DLE54_06535.
3. 5'-Phosphoribosylglycinamide <=> 5'-Phosphoribosyl-N-formylglycinamide. 10-Formyltetrahydrofolate + 5'-Phosphoribosylglycinamide <=> Tetrahydrofolate + 5'-Phosphoribosyl-N-formylglycinamide (R04325, EC 2.1.2.2). Catalysed by phosphoribosylglycinamide formyltransferase 1: purN (DLE54_06650).
4. 5'-Phosphoribosyl-N-formylglycinamide <=> 2-(Formamido)-N1-(5'-phosphoribosyl)acetamidine. ATP + 5'-Phosphoribosyl-N-formylglycinamide + L-Glutamine + H2O <=> ADP + Orthophosphate + 2-(Formamido)-N1-(5'-phosphoribosyl)acetamidine + L-Glutamate (R04463, EC 6.3.5.3). Catalysed by phosphoribosylformylglycinamidine synthase: DLE54_02790.
5. 2-(Formamido)-N1-(5'-phosphoribosyl)acetamidine <=> Aminoimidazole ribotide. ATP + 2-(Formamido)-N1-(5'-phosphoribosyl)acetamidine <=> ADP + Orthophosphate + Aminoimidazole ribotide (R04208, EC 6.3.3.1). Catalysed by phosphoribosylformylglycinamidine cyclo-ligase: DLE54_06645.
6. Aminoimidazole ribotide <=> 5-Carboxyamino-1-(5-phospho-D-ribosyl)imidazole. ATP + Aminoimidazole ribotide + HCO3- <=> ADP + Orthophosphate + 5-Carboxyamino-1-(5-phospho-D-ribosyl)imidazole (R07404, EC 6.3.4.18). Catalysed by 5-(carboxyamino)imidazole ribonucleotide synthase: DLE54_10585.
7. 5-Carboxyamino-1-(5-phospho-D-ribosyl)imidazole <=> 1-(5-Phospho-D-ribosyl)-5-amino-4-imidazolecarboxylate (R07405, EC 5.4.99.18). Catalysed by 5-(carboxyamino)imidazole ribonucleotide mutase: purE (DLE54_10580).
8. 1-(5-Phospho-D-ribosyl)-5-amino-4-imidazolecarboxylate <=> 1-(5'-Phosphoribosyl)-5-amino-4-(N-succinocarboxamide)-imidazole. ATP + 1-(5-Phospho-D-ribosyl)-5-amino-4-imidazolecarboxylate + L-Aspartate <=> ADP + Orthophosphate + 1-(5'-Phosphoribosyl)-5-amino-4-(N-succinocarboxamide)-imidazole (R04591, EC 6.3.2.6). Catalysed by phosphoribosylaminoimidazole-succinocarboxamide synthase: DLE54_10165.
9. 1-(5'-Phosphoribosyl)-5-amino-4-(N-succinocarboxamide)-imidazole <=> 1-(5'-Phosphoribosyl)-5-amino-4-imidazolecarboxamide. 1-(5'-Phosphoribosyl)-5-amino-4-(N-succinocarboxamide)-imidazole <=> Fumarate + 1-(5'-Phosphoribosyl)-5-amino-4-imidazolecarboxamide (R04559, EC 4.3.2.2). Catalysed by adenylosuccinate lyase: DLE54_04835.
10. 1-(5'-Phosphoribosyl)-5-amino-4-imidazolecarboxamide <=> 1-(5'-Phosphoribosyl)-5-formamido-4-imidazolecarboxamide. 10-Formyltetrahydrofolate + 1-(5'-Phosphoribosyl)-5-amino-4-imidazolecarboxamide <=> Tetrahydrofolate + 1-(5'-Phosphoribosyl)-5-formamido-4-imidazolecarboxamide (R04560, EC 2.1.2.3). Catalysed by phosphoribosylaminoimidazolecarboxamide formyltransferase / IMP cyclohydrolase: purH (DLE54_07505).
11. 1-(5'-Phosphoribosyl)-5-formamido-4-imidazolecarboxamide <=> IMP. IMP + H2O <=> 1-(5'-Phosphoribosyl)-5-formamido-4-imidazolecarboxamide (R01127, EC 3.5.4.10). Catalysed by phosphoribosylaminoimidazolecarboxamide formyltransferase / IMP cyclohydrolase: purH.

Reaction sequence 6:
1. L-Glutamate <=> L-Glutamyl-tRNA(Glu). tRNA(Glu) + L-Glutamate + ATP <=> L-Glutamyl-tRNA(Glu) + Diphosphate + AMP (R05578, EC 6.1.1.17). Catalysed by glutamyl-tRNA synthetase: DLE54_00715.
2. L-Glutamyl-tRNA(Glu) <=> (S)-4-Amino-5-oxopentanoate. L-Glutamyl-tRNA(Glu) + NADPH + H+ <=> (S)-4-Amino-5-oxopentanoate + tRNA(Glu) + NADP+ (R04109, EC 1.2.1.70). Catalysed by glutamyl-tRNA reductase: DLE54_01570.
3. (S)-4-Amino-5-oxopentanoate <=> 5-Aminolevulinate. 5-Aminolevulinate <=> (S)-4-Amino-5-oxopentanoate (R02272, EC 5.4.3.8). Catalysed by glutamate-1-semialdehyde 2,1-aminomutase: hemL (DLE54_01660).
4. 5-Aminolevulinate <=> Porphobilinogen. 2 5-Aminolevulinate <=> Porphobilinogen + 2 H2O (R00036, EC 4.2.1.24). Catalysed by porphobilinogen synthase: DLE54_08545.
5. Porphobilinogen <=> Hydroxymethylbilane. 4 Porphobilinogen + H2O <=> Hydroxymethylbilane + 4 Ammonia (R00084, EC 2.5.1.61). Catalysed by hydroxymethylbilane synthase: DLE54_10935.
6. Hydroxymethylbilane <=> Uroporphyrinogen III. Hydroxymethylbilane <=> Uroporphyrinogen III + H2O (R03165, EC 4.2.1.75). Catalysed by uroporphyrinogen-III synthase: DLE54_10930.
7. Uroporphyrinogen III <=> Coproporphyrinogen III. Uroporphyrinogen III <=> Coproporphyrinogen III + 4 CO2 (R03197, EC 4.1.1.37). Catalysed by uroporphyrinogen decarboxylase: DLE54_07385.
8. Coproporphyrinogen III <=> Protoporphyrinogen IX. Coproporphyrinogen III + Oxygen <=> Protoporphyrinogen IX + 2 CO2 + 2 H2O (R03220, EC 1.3.3.3). Catalysed by coproporphyrinogen III oxidase: DLE54_02095. Alternatively: Coproporphyrinogen III + 2 S-Adenosyl-L-methionine <=> Protoporphyrinogen IX + 2 CO2 + 2 L-Methionine + 2 5'-Deoxyadenosine (R06895, EC 1.3.98.3). Catalysed by oxygen-independent coproporphyrinogen III oxidase: hemN (DLE54_11465).
9. Protoporphyrinogen IX <=> Protoporphyrin. Protoporphyrinogen IX + 3 Acceptor <=> Protoporphyrin + 3 Reduced acceptor (R12605, EC 1.3.99.-). Catalysed by protoporphyrinogen IX oxidase: hemJ (DLE54_10505).
10. Protoporphyrin <=> Heme. Protoporphyrin + Fe2+ <=> Heme + 2 H+ (R00310, EC 4.98.1.1). Catalysed by protoporphyrin/coproporphyrin ferrochelatase: DLE54_09810.

Reaction sequence 7:
1. 5-Phospho-alpha-D-ribose 1-diphosphate <=> 1-(5-Phospho-D-ribosyl)-ATP. 1-(5-Phospho-D-ribosyl)-ATP + Diphosphate <=> ATP + 5-Phospho-alpha-D-ribose 1-diphosphate (R01071, EC 2.4.2.17). Catalysed by ATP phosphoribosyltransferase: DLE54_02580; ATP phosphoribosyltransferase regulatory subunit: DLE54_08485.

Name of this pathway: Metabolic pathways - Psychrobacter sp. YP14
KEGG pathway psyy01100
Class: Pathway map
